One subsystem of Nostoc-punctiforme (paromita98/RECONSTRUCTION-OF-GENOME-SCALE-METABOLIC-MODEL), a genome-scale metabolic model of Nostoc punctiforme: 3 reactions and 1 gene.

- NADP + Glycolate ⇌ H+ + Glyoxalate + NADPH in the cytosol. Glycolate:NADP+ oxidoreductase (EC 1.1.1.26), encoded by NC_010628_1_7270414_7271361.
- NAD + Glycolate → H+ + Glyoxalate + NADH in the cytosol. Glycolate:NAD+ oxidoreductase (EC 1.1.1.26), encoded by NC_010628_1_7270414_7271361.
- NAD + Glycerate ⇌ H+ + NADH + Hydroxypyruvate in the cytosol. D-Glycerate:NAD+ 2-oxidoreductase (EC 1.1.1.26), no gene assigned.

Subsystem: D-xylose degradation IV